Path2Models BMID000000142528: genome-scale metabolic model of Streptococcus suis (strain JS14)
Generated automatically from KEGG and MetaCyc with the SuBliMinaL Toolbox for the Path2Models project (PMID 24180668). The file also holds 723 placeholder transport steps without genes, one for each metabolite, which are not listed.

The model has 716 reactions, 1389 metabolites and 397 genes. Metabolites by compartment: intracellular 679, extracellular 677, biomass 33.
The model assigns no subsystems; reactions are grouped by the KEGG pathway of their KEGG reaction, so a group may be only a fragment of its pathway. Arrows are two-way because the pipeline did not curate directions.

Subsystems (reactions, genes):
- Purine metabolism: 80, 52
- Pyrimidine metabolism: 69, 46
- Fatty acid biosynthesis: 42, 11
- Glycolysis / Gluconeogenesis: 41, 32
- Amino sugar and nucleotide sugar metabolism: 35, 40
- Galactose metabolism: 29, 24
- Cysteine and methionine metabolism: 27, 20
- Pyruvate metabolism: 26, 24
- Valine, leucine and isoleucine biosynthesis: 24, 11
- Starch and sucrose metabolism: 23, 23
- Alanine, aspartate and glutamate metabolism: 23, 16
- One carbon pool by folate: 23, 12
- Arginine and proline metabolism: 23, 14
- Phenylalanine, tyrosine and tryptophan biosynthesis: 21, 12
- Aminoacyl-tRNA biosynthesis: 21, 23
- Citrate cycle (TCA cycle): 20, 13
- Glycine, serine and threonine metabolism: 20, 20
- Pentose phosphate pathway: 19, 20
- Methane metabolism: 17, 23
- Carbon fixation pathways in prokaryotes: 17, 24
- Folate biosynthesis: 17, 7
- Carbon fixation in photosynthetic organisms: 15, 12
- Reactions with no subsystem: 15, 22
- Pantothenate and CoA biosynthesis: 15, 13
- Peptidoglycan biosynthesis: 15, 12
- Fructose and mannose metabolism: 14, 19
- Terpenoid backbone biosynthesis: 13, 11
- Lysine biosynthesis: 13, 12
- Glycerophospholipid metabolism: 13, 9
- Valine, leucine and isoleucine degradation: 12, 8
- Glycerolipid metabolism: 12, 13
- Pentose and glucuronate interconversions: 11, 10
- Nicotinate and nicotinamide metabolism: 11, 7
- Glyoxylate and dicarboxylate metabolism: 10, 9
- Selenocompound metabolism: 9, 7
- Thiamine metabolism: 9, 8
- Butanoate metabolism: 8, 13
- Cyanoamino acid metabolism: 8, 5
- Nitrogen metabolism: 8, 4
- Vitamin B6 metabolism: 8, 4
- Biotin metabolism: 8, 5
- Streptomycin biosynthesis: 7, 7
- Glutathione metabolism: 6, 6
- Propanoate metabolism: 6, 10
- D-Glutamine and D-glutamate metabolism: 6, 5
- Phenylalanine metabolism: 6, 3
- Ascorbate and aldarate metabolism: 5, 9
- Biosynthesis of unsaturated fatty acids: 5, 5
- C5-Branched dibasic acid metabolism: 5, 6
- Inositol phosphate metabolism: 4, 2
- Sulfur metabolism: 4, 4
- Tyrosine metabolism: 4, 3
- Taurine and hypotaurine metabolism: 4, 4
- Polyketide sugar unit biosynthesis: 4, 4
- Fatty acid degradation: 3, 3
- Benzoate degradation: 3, 3
- Ubiquinone and other terpenoid-quinone biosynthesis: 3, 2
- Glucosinolate biosynthesis: 3, 2
- D-Alanine metabolism: 3, 4
- Riboflavin metabolism: 3, 1
- Porphyrin and chlorophyll metabolism: 3, 2
- Glycosaminoglycan degradation: 3, 2
- Synthesis and degradation of ketone bodies: 2, 2
- Tryptophan metabolism: 2, 2
- Novobiocin biosynthesis: 2, 2
- Isoquinoline alkaloid biosynthesis: 2, 1
- Tropane, piperidine and pyridine alkaloid biosynthesis: 2, 1
- Styrene degradation: 2, 1
- Dioxin degradation: 2, 2
- Xylene degradation: 2, 2
- Phosphonate and phosphinate metabolism: 2, 2
- Arachidonic acid metabolism: 2, 1
- Chloroalkane and chloroalkene degradation: 2, 2
- Naphthalene degradation: 2, 2
- Aminobenzoate degradation: 2, 2
- Lipoic acid metabolism: 2, 1
- Glycosphingolipid biosynthesis - ganglio series: 2, 1
- Retinol metabolism: 2, 1
- Fatty acid elongation: 1, 1
- Lysine degradation: 1, 1
- Butirosin and neomycin biosynthesis: 1, 1
- Biosynthesis of vancomycin group antibiotics: 1, 1
- Tetracycline biosynthesis: 1, 4
- Aflatoxin biosynthesis: 1, 4
- Histidine metabolism: 1, 1
- Zeatin biosynthesis: 1, 1
- Phenylpropanoid biosynthesis: 1, 2
- Biosynthesis of ansamycins: 1, 3

Biomass reaction BIOMASS_REACTION: glycine + L-tyrosine zwitterion + L-aspartate(1-) + L-lysinium(1+) + L-threonine zwitterion + L-isoleucine zwitterion + L-leucine zwitterion + L-valine zwitterion + L-argininium(1+) + L-asparagine zwitterion + glutamate(1-) + L-glutamine zwitterion + L-proline + L-histidine zwitterion + L-alanine zwitterion + L-serine + L-cysteine zwitterion + L-methionine zwitterion + L-phenylalanine + L-tryptophan zwitterion + AMP + GMP(3-) + CMP + UMP(2-) + dAMP + dGMP(2-) + dCMP(2-) + dTMP + glycogen + ATP => ADP + phosphate + biomass